One subsystem of Achromobacter xylosoxidans GCA_025426095.1 (cristalzucsd/Achromobacter_xylosoxidans), a genome-scale metabolic model of Achromobacter xylosoxidans: 43 reactions and 40 genes.
The model file names no subsystems; reactions are grouped by the subsystem or pathway that their identifiers have in BiGG, VMH, KEGG or MetaCyc, so a group may be only a fragment of its pathway.

reaction | equation | compartment | EC | gene rule | PMID
Acyl-CoA dehydrogenase (octadecanoyl-CoA) | Stearoyl-CoA (n-C18:0CoA) + FAD <=> FADH2 + Trans-Octadec-2-enoyl-CoA | cytoplasm | - | G_UXL03519__46__1 [UXL03519.1] | -
3-hydroxyacyl-CoA dehydratase (3-hydroxyoctadecanoyl-CoA) | (S)-3-Hydroxyoctadecanoyl-CoA <=> Trans-Octadec-2-enoyl-CoA + H2O | cytoplasm | 4.2.1.134, 4.2.1.17 | G_UXL05608__46__1 [UXL05608.1] or G_UXL05609__46__1 [UXL05609.1] or G_UXL06095__46__1 [UXL06095.1] or G_UXL06110__46__1 [UXL06110.1] or G_UXL07475__46__1 [UXL07475.1] or G_UXL08002__46__1 [UXL08002.1] or G_UXL02660__46__1 [UXL02660.1] or G_UXL02979__46__1 [UXL02979.1] or G_UXL03521__46__1 [UXL03521.1] or G_UXL03538__46__1 [UXL03538.1] or G_UXL03909__46__1 [UXL03909.1] | -
3-cis-2-trans-enoyl-CoA isomerase | Octadecenoyl-CoA (n-C18:1CoA) <=> Trans-Octadec-2-enoyl-CoA | cytoplasm | 5.3.3.8 | G_UXL03521__46__1 [UXL03521.1] | -
Acyl-CoA dehydrogenase (dodecanoyl-CoA) | Dodecanoyl-CoA (n-C12:0CoA) + FAD <=> FADH2 + Trans-Dodec-2-enoyl-CoA | cytoplasm | 1.3.99.3, 1.3.99.-, 1.3.3.6, 1.3.8.8, 1.3.8.7 | G_UXL06108__46__1 [UXL06108.1] or G_UXL02662__46__1 [UXL02662.1] | -
3-hydroxyacyl-CoA dehydratase (3-hydroxydodecanoyl-CoA) | (S)-3-Hydroxydodecanoyl-CoA <=> H2O + Trans-Dodec-2-enoyl-CoA | cytoplasm | 4.2.1.17, 4.2.1.74 | G_UXL05608__46__1 [UXL05608.1] or G_UXL05609__46__1 [UXL05609.1] or G_UXL06095__46__1 [UXL06095.1] or G_UXL06110__46__1 [UXL06110.1] or G_UXL07475__46__1 [UXL07475.1] or G_UXL08002__46__1 [UXL08002.1] or G_UXL02660__46__1 [UXL02660.1] or G_UXL02979__46__1 [UXL02979.1] or G_UXL03521__46__1 [UXL03521.1] or G_UXL03538__46__1 [UXL03538.1] or G_UXL03909__46__1 [UXL03909.1] | -
Acyl-CoA dehydrogenase (octanoyl-CoA) | Octanoyl-CoA (n-C8:0CoA) + FAD <=> FADH2 + Trans-Oct-2-enoyl-CoA | cytoplasm | 1.3.99.3, 1.3.99.-, 1.3.3.6, 1.3.8.8, 1.3.8.7 | G_UXL06108__46__1 [UXL06108.1] or G_UXL02662__46__1 [UXL02662.1] | -
3-hydroxyacyl-CoA dehydratase (3-hydroxyoctanoyl-CoA) | (S)-3-Hydroxyoctanoyl-CoA <=> H2O + Trans-Oct-2-enoyl-CoA | cytoplasm | 4.2.1.17, 4.2.1.74 | G_UXL05608__46__1 [UXL05608.1] or G_UXL05609__46__1 [UXL05609.1] or G_UXL05609__46__1 [UXL05609.1] or G_UXL07475__46__1 [UXL07475.1] or G_UXL07475__46__1 [UXL07475.1] or G_UXL02660__46__1 [UXL02660.1] or G_UXL03521__46__1 [UXL03521.1] or G_UXL03523__46__1 [UXL03523.1] or G_UXL03538__46__1 [UXL03538.1] or G_UXL03909__46__1 [UXL03909.1] | -
Acyl-CoA dehydrogenase (hexanoyl-CoA) | Hexanoyl-CoA (n-C6:0CoA) + FAD <=> FADH2 + Trans-Hex-2-enoyl-CoA | cytoplasm | 1.3.99.3 | G_UXL03519__46__1 [UXL03519.1] | -
3-hydroxyacyl-CoA dehydratase (3-hydroxyhexanoyl-CoA) | (S)-3-Hydroxyhexanoyl-CoA <=> Trans-Hex-2-enoyl-CoA + H2O | cytoplasm | 4.2.1.17, 4.2.1.74 | G_UXL05608__46__1 [UXL05608.1] or G_UXL05609__46__1 [UXL05609.1] or G_UXL05609__46__1 [UXL05609.1] or G_UXL07475__46__1 [UXL07475.1] or G_UXL07475__46__1 [UXL07475.1] or G_UXL02660__46__1 [UXL02660.1] or G_UXL03521__46__1 [UXL03521.1] or G_UXL03523__46__1 [UXL03523.1] or G_UXL03538__46__1 [UXL03538.1] or G_UXL03909__46__1 [UXL03909.1] | -
Acyl-CoA dehydrogenase (decanoyl-CoA) | Decanoyl-CoA (n-C10:0CoA) + FAD <=> FADH2 + Trans-Dec-2-enoyl-CoA | cytoplasm | 1.3.99.3 | G_UXL03519__46__1 [UXL03519.1] | -
3-hydroxyacyl-CoA dehydratase (3-hydroxydecanoyl-CoA) | (S)-3-Hydroxydecanoyl-CoA <=> Trans-Dec-2-enoyl-CoA + H2O | cytoplasm | 4.2.1.17, 4.2.1.74 | - | -
Acyl-CoA dehydrogenase (tetradecanoyl-CoA) | Tetradecanoyl-CoA (n-C14:0CoA) + FAD <=> FADH2 + Trans-Tetradec-2-enoyl-CoA | cytoplasm | 1.3.99.3, 1.3.8.9, 1.3.99.-, 1.3.3.6, 1.3.8.8, 1.3.8.7 | G_UXL06108__46__1 [UXL06108.1] or G_UXL02662__46__1 [UXL02662.1] | -
3-hydroxyacyl-CoA dehydratase (3-hydroxytetradecanoyl-CoA) | (S)-3-Hydroxytetradecanoyl-CoA <=> H2O + Trans-Tetradec-2-enoyl-CoA | cytoplasm | 4.2.1.17, 4.2.1.74 | - | -
3-cis-2-trans-enoyl-CoA isomerase | Tetradecenoyl-CoA (n-C14:1CoA) <=> Trans-Tetradec-2-enoyl-CoA | cytoplasm | 5.3.3.8 | G_UXL03521__46__1 [UXL03521.1] | -
3-hydroxyacyl-CoA dehydrogenase (3-oxooctadecanoyl-CoA), peroxisomal | H+ + 3-Oxooctadecanoyl-CoA + NADH <=> (S)-3-Hydroxyoctadecanoyl-CoA + NAD+ | cytoplasm | 1.1.1.35 | G_UXL05614__46__1 [UXL05614.1] or G_UXL07463__46__1 [UXL07463.1] or G_UXL03523__46__1 [UXL03523.1] or G_UXL03814__46__1 [UXL03814.1] | -
Acetyl-CoA acyltransferase (hexadecanoyl-CoA), (r) | 3-Oxooctadecanoyl-CoA + CoA <=> Acetyl-CoA + Palmitoyl-CoA (n-C16:0CoA) | cytoplasm | - | G_UXL03520__46__1 [UXL03520.1] or G_UXL03087__46__1 [UXL03087.1] | -
Acetyl-CoA carboxylase | Acetyl-CoA + ATP + Bicarbonate => H+ + ADP + Phosphate + Malonyl CoA | cytoplasm | 6.4.1.2 | (G_UXL06630__46__1 [UXL06630.1] and G_UXL03570__46__1 [UXL03570.1]) or G_UXL05803__46__1 [UXL05803.1] or G_UXL05404__46__1 [UXL05404.1] | -
Malonyl-CoA-ACP transacylase | Malonyl CoA + Acyl carrier protein <=> Malonyl-[acyl-carrier protein] + CoA | cytoplasm | 2.3.1.85, 2.3.1.86, 2.3.1.0, 2.3.1.39, 2.3.1.- | G_UXL06643__46__1 [UXL06643.1] | -
Beta-ketoacyl-ACP synthase | H+ + Acetyl-ACP + Malonyl-[acyl-carrier protein] => Acetoacetyl-ACP + CO2 + Acyl carrier protein | cytoplasm | 2.3.1.180, 2.3.1.85, 2.3.1.86, 2.3.1.179, 2.3.1.-, 2.3.1.41 | G_UXL06645__46__1 [UXL06645.1] | -
Acetyl-CoA ACP transacylase | Acetyl-CoA + Acyl carrier protein <=> Acetyl-ACP + CoA | cytoplasm | 2.3.1.180, 2.3.1.85, 2.3.1.86, 2.3.1.179, 2.3.1.-, 2.3.1.38, 2.3.1.41 | G_UXL06645__46__1 [UXL06645.1] or G_UXL06642__46__1 [UXL06642.1] or G_UXL07350__46__1 [UXL07350.1] | -
Malonyl-ACP decarboxylase | H+ + Malonyl-[acyl-carrier protein] => Acetyl-ACP + CO2 | cytoplasm | 4.1.1.87 | G_UXL06645__46__1 [UXL06645.1] | -
Beta-ketoacyl-ACP synthase (2) | H+ + Acetyl-CoA + Malonyl-[acyl-carrier protein] => Acetoacetyl-ACP + CoA + CO2 | cytoplasm | 2.3.1.180 | G_UXL06642__46__1 [UXL06642.1] | -
Acetyl-CoA C-acyltransferase (tetradecanoyl-CoA) (r) | Acetyl-CoA + Tetradecanoyl-CoA (n-C14:0CoA) <=> 3-Oxohexadecanoyl-CoA + CoA | cytoplasm | 2.3.1.9, 2.3.1.16, 2.3.1.155 | G_UXL05312__46__1 [UXL05312.1] or G_UXL07504__46__1 [UXL07504.1] or G_UXL02661__46__1 [UXL02661.1] or G_UXL02973__46__1 [UXL02973.1] or G_UXL03254__46__1 [UXL03254.1] or G_UXL03261__46__1 [UXL03261.1] or G_UXL03520__46__1 [UXL03520.1] or G_UXL03524__46__1 [UXL03524.1] or G_UXL03774__46__1 [UXL03774.1] or G_UXL03087__46__1 [UXL03087.1] | -
3-hydroxyacyl-CoA dehydrogenase (3-oxohexadecanoyl-CoA) | 3-Oxohexadecanoyl-CoA + H+ + NADH <=> NAD+ + (S)-3-Hydroxyhexadecanoyl-CoA | cytoplasm | 1.1.1.35, 1.1.1.211 | G_UXL05614__46__1 [UXL05614.1] or G_UXL07463__46__1 [UXL07463.1] or G_UXL02660__46__1 [UXL02660.1] or G_UXL02660__46__1 [UXL02660.1] or G_UXL03523__46__1 [UXL03523.1] or G_UXL03814__46__1 [UXL03814.1] | -
3-hydroxyacyl-CoA dehydratase (3-hydroxyhexadecanoyl-CoA) | (S)-3-Hydroxyhexadecanoyl-CoA <=> H2O + Trans-Hexadec-2-enoyl-CoA | cytoplasm | 4.2.1.17, 4.2.1.74 | G_UXL03521__46__1 [UXL03521.1] | -
Acyl-CoA dehydrogenase (hexadecanoyl-CoA) | Palmitoyl-CoA (n-C16:0CoA) + FAD <=> FADH2 + Trans-Hexadec-2-enoyl-CoA | cytoplasm | 1.3.99.3, 1.3.8.9, 1.3.99.-, 1.3.3.6, 1.3.8.8, 1.3.8.7 | G_UXL06108__46__1 [UXL06108.1] or G_UXL02662__46__1 [UXL02662.1] | -
3-cis-2-trans-enoyl-CoA isomerase | Hexadecenoyl-CoA (n-C16:1CoA) <=> Trans-Hexadec-2-enoyl-CoA | cytoplasm | 5.3.3.8 | G_UXL03521__46__1 [UXL03521.1] | -
Acetyl-CoA C-acyltransferase (butanoyl-CoA) (r) | Acetyl-CoA + Butanoyl-CoA <=> 3-Oxohexanoyl-CoA + CoA | cytoplasm | 2.3.1.9, 2.3.1.16 | G_UXL05312__46__1 [UXL05312.1] or G_UXL07504__46__1 [UXL07504.1] or G_UXL02661__46__1 [UXL02661.1] or G_UXL02973__46__1 [UXL02973.1] or G_UXL03254__46__1 [UXL03254.1] or G_UXL03261__46__1 [UXL03261.1] or G_UXL03520__46__1 [UXL03520.1] or G_UXL03524__46__1 [UXL03524.1] or G_UXL03774__46__1 [UXL03774.1] or G_UXL03087__46__1 [UXL03087.1] | -
3-hydroxyacyl-CoA dehydrogenase (3-oxohexanoyl-CoA) | H+ + 3-Oxohexanoyl-CoA + NADH <=> NAD+ + (S)-3-Hydroxyhexanoyl-CoA | cytoplasm | 1.1.1.35, 1.1.1.211 | G_UXL05614__46__1 [UXL05614.1] or G_UXL07463__46__1 [UXL07463.1] or G_UXL03523__46__1 [UXL03523.1] or G_UXL03814__46__1 [UXL03814.1] | -
Acetyl-CoA C-acyltransferase (hexanoyl-CoA) (r) | Acetyl-CoA + Hexanoyl-CoA (n-C6:0CoA) <=> 3-Oxooctanoyl-CoA + CoA | cytoplasm | 2.3.1.9 | G_UXL03087__46__1 [UXL03087.1] | -
3-hydroxyacyl-CoA dehydrogenase (3-oxooctanoyl-CoA) | H+ + 3-Oxooctanoyl-CoA + NADH <=> NAD+ + (S)-3-Hydroxyoctanoyl-CoA | cytoplasm | 1.1.1.35, 1.1.1.211 | G_UXL05614__46__1 [UXL05614.1] or G_UXL07463__46__1 [UXL07463.1] or G_UXL02660__46__1 [UXL02660.1] or G_UXL03521__46__1 [UXL03521.1] or G_UXL03523__46__1 [UXL03523.1] or G_UXL03814__46__1 [UXL03814.1] | -
Acetyl-CoA C-acyltransferase (octanoyl-CoA) (r) | Acetyl-CoA + Octanoyl-CoA (n-C8:0CoA) <=> 3-Oxodecanoyl-CoA + CoA | cytoplasm | 2.3.1.9, 2.3.1.16 | G_UXL05312__46__1 [UXL05312.1] or G_UXL07504__46__1 [UXL07504.1] or G_UXL02661__46__1 [UXL02661.1] or G_UXL02973__46__1 [UXL02973.1] or G_UXL03254__46__1 [UXL03254.1] or G_UXL03261__46__1 [UXL03261.1] or G_UXL03520__46__1 [UXL03520.1] or G_UXL03524__46__1 [UXL03524.1] or G_UXL03774__46__1 [UXL03774.1] or G_UXL03087__46__1 [UXL03087.1] | -
3-hydroxyacyl-CoA dehydrogenase (3-oxodecanoyl-CoA) | H+ + 3-Oxodecanoyl-CoA + NADH <=> NAD+ + (S)-3-Hydroxydecanoyl-CoA | cytoplasm | 1.1.1.35, 1.1.1.211 | G_UXL05614__46__1 [UXL05614.1] or G_UXL07463__46__1 [UXL07463.1] or G_UXL02660__46__1 [UXL02660.1] or G_UXL02660__46__1 [UXL02660.1] or G_UXL03523__46__1 [UXL03523.1] or G_UXL03814__46__1 [UXL03814.1] | -
Acetyl-CoA C-acyltransferase (decanoyl-CoA) (r) | Acetyl-CoA + Decanoyl-CoA (n-C10:0CoA) <=> 3-Oxododecanoyl-CoA + CoA | cytoplasm | 2.3.1.9 | G_UXL03087__46__1 [UXL03087.1] | -
3-hydroxyacyl-CoA dehydrogenase (3-oxododecanoyl-CoA) | H+ + 3-Oxododecanoyl-CoA + NADH <=> NAD+ + (S)-3-Hydroxydodecanoyl-CoA | cytoplasm | 1.1.1.35, 1.1.1.211 | G_UXL05614__46__1 [UXL05614.1] or G_UXL07463__46__1 [UXL07463.1] or G_UXL02660__46__1 [UXL02660.1] or G_UXL02660__46__1 [UXL02660.1] or G_UXL03523__46__1 [UXL03523.1] or G_UXL03814__46__1 [UXL03814.1] | -
Acetyl-CoA C-acyltransferase (dodecanoyl-CoA) (r) | Acetyl-CoA + Dodecanoyl-CoA (n-C12:0CoA) <=> 3-Oxotetradecanoyl-CoA + CoA | cytoplasm | 2.3.1.9, 2.3.1.16 | G_UXL05312__46__1 [UXL05312.1] or G_UXL07504__46__1 [UXL07504.1] or G_UXL02661__46__1 [UXL02661.1] or G_UXL02973__46__1 [UXL02973.1] or G_UXL03254__46__1 [UXL03254.1] or G_UXL03261__46__1 [UXL03261.1] or G_UXL03520__46__1 [UXL03520.1] or G_UXL03524__46__1 [UXL03524.1] or G_UXL03774__46__1 [UXL03774.1] or G_UXL03087__46__1 [UXL03087.1] | -
3-hydroxyacyl-CoA dehydrogenase (3-oxotetradecanoyl-CoA) | H+ + 3-Oxotetradecanoyl-CoA + NADH <=> NAD+ + (S)-3-Hydroxytetradecanoyl-CoA | cytoplasm | 1.1.1.35, 1.1.1.211 | G_UXL05614__46__1 [UXL05614.1] or G_UXL07463__46__1 [UXL07463.1] or G_UXL02660__46__1 [UXL02660.1] or G_UXL02660__46__1 [UXL02660.1] or G_UXL03523__46__1 [UXL03523.1] or G_UXL03814__46__1 [UXL03814.1] | -
Acetyl-CoA C-acetyltransferase | 2 Acetyl-CoA <=> Acetoacetyl-CoA + CoA | cytoplasm | 2.3.1.9 | G_UXL03087__46__1 [UXL03087.1] | -
3-hydroxyacyl-CoA dehydrogenase (acetoacetyl-CoA) | H+ + Acetoacetyl-CoA + NADH <=> (S)-3-Hydroxybutanoyl-CoA + NAD+ | cytoplasm | 1.1.1.35 | G_UXL05614__46__1 [UXL05614.1] or G_UXL07463__46__1 [UXL07463.1] or G_UXL03523__46__1 [UXL03523.1] or G_UXL03814__46__1 [UXL03814.1] or G_UXL02660__46__1 [UXL02660.1] or G_UXL03100__46__1 [UXL03100.1] or G_UXL03521__46__1 [UXL03521.1] | -
3-hydroxyacyl-CoA dehydratase (3-hydroxybutanoyl-CoA) | (S)-3-Hydroxybutanoyl-CoA <=> H2O + Crotonoyl-CoA | cytoplasm | 4.2.1.150, 4.2.1.17, 4.2.1.55 | G_UXL05608__46__1 [UXL05608.1] or G_UXL05609__46__1 [UXL05609.1] or G_UXL05609__46__1 [UXL05609.1] or G_UXL07475__46__1 [UXL07475.1] or G_UXL07475__46__1 [UXL07475.1] or G_UXL02660__46__1 [UXL02660.1] or G_UXL03521__46__1 [UXL03521.1] or G_UXL03523__46__1 [UXL03523.1] or G_UXL03538__46__1 [UXL03538.1] or G_UXL03909__46__1 [UXL03909.1] | -
Acyl-CoA dehydrogenase (butanoyl-CoA) | FADH2 + Crotonoyl-CoA => Butanoyl-CoA + FAD | cytoplasm | - | G_UXL07791__46__1 [UXL07791.1] | -
Acyl-CoA dehydrogenase (butanoyl-CoA) | Butanoyl-CoA + FAD => FADH2 + Crotonoyl-CoA | cytoplasm | 1.3.99.3, 1.3.8.1, 1.3.99.-, 1.3.3.6, 1.3.8.7 | G_UXL07791__46__1 [UXL07791.1] or G_UXL03775__46__1 [UXL03775.1] | -
Acetyl-CoA:oxalate CoA-transferase | Acetyl-CoA + Oxalate <=> Acetate + Oxalyl-CoA | cytoplasm | - | G_UXL05613__46__1 [UXL05613.1] | -

Subsystem: Membrane Lipid Metabolism